mitochondrial NADPH production (yeast) in an organism or community that the file does not name
Subsystem of agita_genomic (mishakula-group/Dechloromonas_agitata_GSM), a genome-scale metabolic model of an organism or community that the file does not name. It holds 32 reactions and 10 genes.

- ATP-c0 + NAD-c0 => H+-c0 + ADP-c0 + NADP-c0 in the cytosol. ATP:NAD+ 2'-phosphotransferase (EC 2.7.1.23), encoded by NZ_KI912532_1_42194_41334. KEGG R00104; MetaNetX MNXR101882.
- H2O-c0 + NADP-c0 + 2,5-Dioxopentanoate <=> 2 H+-c0 + 2-Oxoglutarate-c0 + NADPH-c0 in the cytosol. 2,5-dioxopentanoate:NADP+ 5-oxidoreductase (EC 1.2.1.26), encoded by NZ_KI912532_1_1338042_1336603 or NZ_KI912532_1_1972421_1970919. KEGG R00264; MetaNetX MNXR106443.
- 2 H+-c0 + NADH-c0 + beta-Alanine-c0 <=> H2O-c0 + NAD-c0 + 3-Aminopropanal-c0 in the cytosol. 3-aminopropanal:NAD+ oxidoreductase (EC 1.2.1.5), encoded by NZ_KI912532_1_1338042_1336603 or NZ_KI912532_1_1972421_1970919. KEGG R00904; MetaNetX MNXR95748.
- H2O-c0 + NAD-c0 + Acetaldehyde-c0 => 2 H+-c0 + NADH-c0 + Acetate-c0 in the cytosol. Acetaldehyde:NAD+ oxidoreductase (EC 1.2.1.5), encoded by NZ_KI912532_1_1338042_1336603 or NZ_KI912532_1_1972421_1970919. KEGG R00710; MetaNetX MNXR95749.
- H2O-c0 + NAD-c0 + 2-Propyn-1-al <=> 2 H+-c0 + NADH-c0 + Propynoate in the cytosol. 2-Propyn-1-al:NAD+ oxidoreductase (EC 1.2.1.3, 1.1.1.70), encoded by NZ_KI912532_1_1338042_1336603 or NZ_KI912532_1_1972421_1970919. KEGG R02940; MetaNetX MNXR107839.
- H2O-c0 + NAD-c0 + 4-Trimethylammoniobutanal <=> 2 H+-c0 + NADH-c0 + gamma-butyrobetaine-c0 in the cytosol. 4-Trimethylammoniobutanal:NAD+ 1-oxidoreductase (EC 1.2.1.47), encoded by NZ_KI912532_1_1338042_1336603 or NZ_KI912532_1_1972421_1970919. KEGG R03283; MetaNetX MNXR108074.
- H2O-c0 + NAD-c0 + Protocatechuatealdehyde-c0 <=> 2 H+-c0 + NADH-c0 + Homoprotocatechuate-c0 in the cytosol. 3,4-Dihydroxyphenylacetaldehyde:NAD+ oxidoreductase (EC 1.2.1.29), encoded by NZ_KI912532_1_1338042_1336603 or NZ_KI912532_1_1972421_1970919. KEGG R03300; MetaNetX MNXR94831.
- H2O-c0 + NAD-c0 + 3-Oxo-2-methylpropanoate-c0 <=> 2 H+-c0 + NADH-c0 + Methylmalonate-c0 in the cytosol. (S)-Methylmalonate semialdehyde:NAD+ oxidoreductase (EC 1.2.1.3, 1.1.1.70), encoded by NZ_KI912532_1_1338042_1336603 or NZ_KI912532_1_1972421_1970919.
- H2O-c0 + NAD-c0 + Imidazole acetaldehyde-c0 <=> 2 H+-c0 + NADH-c0 + 4-Imidazoleacetate-c0 in the cytosol. Imidazole acetaldehyde:NAD+ oxidoreductase (EC 1.2.1.3, 1.1.1.70), encoded by NZ_KI912532_1_1338042_1336603 or NZ_KI912532_1_1972421_1970919. KEGG R04065; MetaNetX MNXR95745.
- H2O-c0 + NAD-c0 + 3alpha,7alpha-Dihydroxy-5beta-cholestan-26-al <=> 2 H+-c0 + NADH-c0 + 3alpha,7alpha-Dihydroxy-5beta-cholestanate in the cytosol. 3alpha,7alpha-Dihydroxy-5beta-cholestan-26-al:NAD+ oxidoreductase (EC 1.2.1.3, 1.1.1.70), encoded by NZ_KI912532_1_1338042_1336603 or NZ_KI912532_1_1972421_1970919. KEGG R04506; MetaNetX MNXR108934.
- H2O-c0 + NAD-c0 + 3,4-Dihydroxymandelaldehyde-c0 <=> 2 H+-c0 + NADH-c0 + Dihydroxymandelic acid in the cytosol. 3,4-Dihydroxymandelaldehyde:NAD+ oxidoreductase (EC 1.2.1.5), encoded by NZ_KI912532_1_1338042_1336603 or NZ_KI912532_1_1972421_1970919. KEGG R04882; MetaNetX MNXR109188.
- H2O-c0 + NAD-c0 + 3-Methoxy-4-hydroxyphenylglycolaldehyde <=> 2 H+-c0 + NADH-c0 + Vanillylmandelic acid in the cytosol. 3-Methoxy-4-hydroxyphenylglycolaldehyde:NAD+ oxidoreductase (EC 1.2.1.5), encoded by NZ_KI912532_1_1338042_1336603 or NZ_KI912532_1_1972421_1970919. KEGG R04891; MetaNetX MNXR109196.
- H2O-c0 + NAD-c0 + 5-Hydroxyindoleacetaldehyde-c0 <=> 2 H+-c0 + NADH-c0 + 5-Hydroxyindoleacetate in the cytosol. 5-Hydroxyindoleacetaldehyde:NAD+ oxidoreductase (EC 1.2.1.3, 1.1.1.70), encoded by NZ_KI912532_1_1338042_1336603 or NZ_KI912532_1_1972421_1970919. KEGG R04903; MetaNetX MNXR109205.
- H2O-c0 + NAD-c0 + N4-Acetylaminobutanal-c0 <=> 2 H+-c0 + NADH-c0 + 4-Acetamidobutanoate-c0 in the cytosol. N4-Acetylaminobutanal:NAD+ oxidoreductase (EC 1.2.1.3, 1.1.1.70), encoded by NZ_KI912532_1_1338042_1336603 or NZ_KI912532_1_1972421_1970919. KEGG R05050; MetaNetX MNXR101805.
- H2O-c0 + NADP-c0 + 6-Oxohexanoate <=> 2 H+-c0 + NADPH-c0 + Adipate in the cytosol. 6-Oxohexanoate:NADP oxidoreductase (EC 1.2.1.4), encoded by NZ_KI912532_1_1338042_1336603 or NZ_KI912532_1_1972421_1970919. KEGG R05099; MetaNetX MNXR109317.
- H2O-c0 + NAD-c0 + 2-Chloroethanal <=> 2 H+-c0 + NADH-c0 + Chloroacetic acid in the cytosol. Chloroacetaldehyde:NAD+ oxidoreductase (EC 1.2.1.3, 1.1.1.70), encoded by NZ_KI912532_1_1338042_1336603 or NZ_KI912532_1_1972421_1970919. KEGG R05286; MetaNetX MNXR109457.
- H2O-c0 + NAD-c0 + Perillaldehyde <=> 2 H+-c0 + NADH-c0 + Perillic acid in the cytosol. Aldehyde:NAD+ oxidoreductase (EC 1.2.1.3, 1.1.1.70), encoded by NZ_KI912532_1_1338042_1336603 or NZ_KI912532_1_1972421_1970919. KEGG R06366; MetaNetX MNXR110183.
- H+-c0 + NADH-c0 + Q => NAD-c0 + QH2 in the cytosol. NADH:ubiquinone oxidoreductase (EC 7.1.1.2, 1.6.5.3), encoded by (NZ_KI912532_1_10857_9613 and NZ_KI912532_1_15520_14618 and (NZ_KI912532_1_19305_18073 or NZ_KI912532_1_1936766_1938547)) or NZ_KI912532_1_1668323_1666776.
- H2O-c0 + NAD-c0 + D-Glyceraldehyde-c0 => 2 H+-c0 + NADH-c0 + Glycerate-c0 in the cytosol. D-Glyceraldehyde:NAD+ oxidoreductase (EC 1.2.1.3, 1.1.1.70), encoded by NZ_KI912532_1_1338042_1336603 or NZ_KI912532_1_1972421_1970919. KEGG R01752; MetaNetX MNXR100310.
- H2O-c0 + NAD-c0 + octanal-c0 <=> 2 H+-c0 + NADH-c0 + octanoate-c0 in the cytosol. 1-octanal dehydrogenase (NAD+) (EC 1.2.1.3, 1.1.1.70), encoded by NZ_KI912532_1_1338042_1336603 or NZ_KI912532_1_1972421_1970919. MetaNetX MNXR95760.
- H2O-c0 + NAD-c0 + octanal-c0 <=> 2 H+-c0 + NADH-c0 + octanoate-c0 in the cytosol. fatty aldehyde dehydrogenase (EC 1.2.1.3, 1.1.1.70), encoded by NZ_KI912532_1_1338042_1336603 or NZ_KI912532_1_1972421_1970919.
- H2O-c0 + NAD-c0 + 3-Butyn-1-al <=> 2 H+-c0 + NADH-c0 + 3-Butynoate in the cytosol. 3-Butyn-1-al:NAD+ oxidoreductase (EC 1.2.1.3, 1.1.1.70), encoded by NZ_KI912532_1_1338042_1336603 or NZ_KI912532_1_1972421_1970919.
- ATP-c0 + NADH-c0 => H+-c0 + ADP-c0 + NADPH-c0 in the cytosol. ATP:NADH 2'-phosphotransferase (EC 2.7.1.86, 2.7.1.96), encoded by NZ_KI912532_1_42203_41340. KEGG R00105; MetaNetX MNXR106390.
- H2O-c0 + NAD-c0 + 4-Aminobutanal-c0 => 2 H+-c0 + NADH-c0 + GABA-c0 in the cytosol. 4-aminobutanal:NAD+ 1-oxidoreductase (EC 1.2.1.3, 1.1.1.70), encoded by NZ_KI912532_1_1338042_1336603 or NZ_KI912532_1_1972421_1970919. KEGG R02549; MetaNetX MNXR95191.
- H2O-c0 + NAD-c0 + Indoleacetaldehyde-c0 => 2 H+-c0 + NADH-c0 + Indoleacetate-c0 in the cytosol. Indole-3-acetaldehyde:NAD+ oxidoreductase (EC 1.2.1.3, 1.1.1.70), encoded by NZ_KI912532_1_1338042_1336603 or NZ_KI912532_1_1972421_1970919. KEGG R02678; MetaNetX MNXR95744. Closed in the default model.
- NAD-c0 + GTP-c0 => H+-c0 + NADP-c0 + GDP-c0 in the cytosol. NAD kinase (GTP) (EC 2.7.1.23), encoded by NZ_KI912532_1_42194_41334.
- H2O-c0 + NADP-c0 + Acetaldehyde-c0 => 2 H+-c0 + NADPH-c0 + Acetate-c0 in the cytosol. Acetaldehyde:NADP+ oxidoreductase (EC 1.2.1.4), encoded by NZ_KI912532_1_1338042_1336594 or NZ_KI912532_1_1972421_1970919. KEGG R00711; MetaNetX MNXR95750.
- H2O-c0 + NADP-c0 + 4-Aminobutanal-c0 => 2 H+-c0 + NADPH-c0 + GABA-c0 in the cytosol. 4-Aminobutyraldehyde:NAD+ oxidoreductase (EC 1.2.1.3, 1.1.1.70), encoded by NZ_KI912532_1_1338042_1336603 or NZ_KI912532_1_1972421_1970919. KEGG R01986; MetaNetX MNXR94991.
- NAD-c0 + dATP-c0 => H+-c0 + NADP-c0 + dADP-c0 in the cytosol. NAD kinase (dATP) (EC 2.7.1.23), encoded by NZ_KI912532_1_42194_41334.
- NAD-c0 + dGTP-c0 => H+-c0 + NADP-c0 + dGDP-c0 in the cytosol. NAD kinase (dGTP) (EC 2.7.1.23), encoded by NZ_KI912532_1_42194_41334.
- NAD-c0 + dCTP-c0 => H+-c0 + NADP-c0 + dCDP-c0 in the cytosol. NAD kinase (dCTP) (EC 2.7.1.23), encoded by NZ_KI912532_1_42194_41334.
- NAD-c0 + TTP-c0 => H+-c0 + NADP-c0 + dTDP-c0 in the cytosol. NAD kinase (dTTP) (EC 2.7.1.23), encoded by NZ_KI912532_1_42194_41334.